# Biosynthesis of amino acids - Dyella caseinilytica
KEGG pathway dcs01230
Organism: Dyella caseinilytica (Prokaryotes > Bacteria > other Gammaproteobacteria > Dyella)
Projected from a reference pathway through KEGG orthologs, so not all of it need apply to this organism.
Class: Pathway map

## Valine/isoleucine biosynthesis, pyruvate => valine / 2-oxobutanoate => isoleucine (module M00019, complete in this genome)
1. Pyruvate => (S)-2-Acetolactate. (S)-2-Acetolactate + CO2 <=> 2 Pyruvate (R00226, EC 2.2.1.6). Catalysed by acetolactate synthase I/II/III large subunit: ilvB (ISN74_00770), ISN74_07535, ISN74_17265; acetolactate synthase I/III small subunit: ilvN (ISN74_00765).
2. (S)-2-Acetolactate <=> 3-Hydroxy-3-methyl-2-oxobutanoic acid (R05071, EC 1.1.1.86). Catalysed by ketol-acid reductoisomerase: ilvC (ISN74_00780).
3. 3-Hydroxy-3-methyl-2-oxobutanoic acid => (R)-2,3-Dihydroxy-3-methylbutanoate. (R)-2,3-Dihydroxy-3-methylbutanoate + NADP+ <=> 3-Hydroxy-3-methyl-2-oxobutanoic acid + NADPH + H+ (R04440, EC 1.1.1.86). Catalysed by ketol-acid reductoisomerase: ilvC.
Alternative to steps 2-3: (S)-2-Acetolactate => (R)-2,3-Dihydroxy-3-methylbutanoate. (R)-2,3-Dihydroxy-3-methylbutanoate + NADP+ <=> (S)-2-Acetolactate + NADPH + H+ (R04439, EC 1.1.1.86). Catalysed by ketol-acid reductoisomerase: ilvC.
4. (R)-2,3-Dihydroxy-3-methylbutanoate => 3-Methyl-2-oxobutanoic acid. (R)-2,3-Dihydroxy-3-methylbutanoate <=> 3-Methyl-2-oxobutanoic acid + H2O (R04441, EC 4.2.1.9). Catalysed by dihydroxy-acid dehydratase: ilvD (ISN74_00785).
5. 3-Methyl-2-oxobutanoic acid <=> L-Valine. L-Valine + 2-Oxoglutarate <=> 3-Methyl-2-oxobutanoic acid + L-Glutamate (R01214, EC 2.6.1.42). Catalysed by branched-chain amino acid aminotransferase: ISN74_00805, ISN74_02245.
6. New starting compound: 2-Oxobutanoate => (S)-2-Aceto-2-hydroxybutanoate. Pyruvate + 2-Oxobutanoate <=> (S)-2-Aceto-2-hydroxybutanoate + CO2 (R08648, EC 2.2.1.6). Catalysed by acetolactate synthase I/II/III large subunit: ilvB, ISN74_07535, ISN74_17265; acetolactate synthase I/III small subunit: ilvN.
7. (S)-2-Aceto-2-hydroxybutanoate <=> (R)-3-Hydroxy-3-methyl-2-oxopentanoate (R05069, EC 1.1.1.86). Catalysed by ketol-acid reductoisomerase: ilvC.
8. (R)-3-Hydroxy-3-methyl-2-oxopentanoate => (R)-2,3-Dihydroxy-3-methylpentanoate. (R)-2,3-Dihydroxy-3-methylpentanoate + NADP+ <=> (R)-3-Hydroxy-3-methyl-2-oxopentanoate + NADPH + H+ (R05068, EC 1.1.1.86). Catalysed by ketol-acid reductoisomerase: ilvC.
9. (R)-2,3-Dihydroxy-3-methylpentanoate => (S)-3-Methyl-2-oxopentanoic acid. (R)-2,3-Dihydroxy-3-methylpentanoate <=> (S)-3-Methyl-2-oxopentanoic acid + H2O (R05070, EC 4.2.1.9). Catalysed by dihydroxy-acid dehydratase: ilvD.
10. (S)-3-Methyl-2-oxopentanoic acid <=> L-Isoleucine. L-Isoleucine + 2-Oxoglutarate <=> (S)-3-Methyl-2-oxopentanoic acid + L-Glutamate (R02199, EC 2.6.1.42). Catalysed by branched-chain amino acid aminotransferase: ISN74_00805, ISN74_02245.

## Lysine biosynthesis, succinyl-DAP pathway, aspartate => lysine (module M00016, complete in this genome)
1. L-Aspartate => 4-Phospho-L-aspartate. ATP + L-Aspartate <=> ADP + 4-Phospho-L-aspartate (R00480, EC 2.7.2.4). Catalysed by bifunctional diaminopimelate decarboxylase / aspartate kinase: ISN74_03610.
2. 4-Phospho-L-aspartate => L-Aspartate 4-semialdehyde. L-Aspartate 4-semialdehyde + Orthophosphate + NADP+ <=> 4-Phospho-L-aspartate + NADPH + H+ (R02291, EC 1.2.1.11). Catalysed by aspartate-semialdehyde dehydrogenase: ISN74_11760.
3. L-Aspartate 4-semialdehyde => (2S,4S)-4-Hydroxy-2,3,4,5-tetrahydrodipicolinate. L-Aspartate 4-semialdehyde + Pyruvate <=> (2S,4S)-4-Hydroxy-2,3,4,5-tetrahydrodipicolinate + H2O (R10147, EC 4.3.3.7). Catalysed by 4-hydroxy-tetrahydrodipicolinate synthase: ISN74_06185.
4. (2S,4S)-4-Hydroxy-2,3,4,5-tetrahydrodipicolinate => 2,3,4,5-Tetrahydrodipicolinate. 2,3,4,5-Tetrahydrodipicolinate + NAD+ + H2O <=> (2S,4S)-4-Hydroxy-2,3,4,5-tetrahydrodipicolinate + NADH + H+ (R04198, EC 1.17.1.8). Catalysed by 4-hydroxy-tetrahydrodipicolinate reductase: ISN74_08850. Alternatively: 2,3,4,5-Tetrahydrodipicolinate + NADP+ + H2O <=> (2S,4S)-4-Hydroxy-2,3,4,5-tetrahydrodipicolinate + NADPH + H+ (R04199, EC 1.17.1.8). Catalysed by 4-hydroxy-tetrahydrodipicolinate reductase: ISN74_08850.
5. 2,3,4,5-Tetrahydrodipicolinate => N-Succinyl-2-L-amino-6-oxoheptanedioate. Succinyl-CoA + 2,3,4,5-Tetrahydrodipicolinate + H2O <=> CoA + N-Succinyl-2-L-amino-6-oxoheptanedioate (R04365, EC 2.3.1.117). Catalysed by 2,3,4,5-tetrahydropyridine-2,6-dicarboxylate N-succinyltransferase: dapD (ISN74_14075).
6. N-Succinyl-2-L-amino-6-oxoheptanedioate => N-Succinyl-LL-2,6-diaminoheptanedioate. N-Succinyl-LL-2,6-diaminoheptanedioate + 2-Oxoglutarate <=> N-Succinyl-2-L-amino-6-oxoheptanedioate + L-Glutamate (R04475, EC 2.6.1.17). Catalysed by acetylornithine/N-succinyldiaminopimelate aminotransferase: ISN74_02155.
7. N-Succinyl-LL-2,6-diaminoheptanedioate => LL-2,6-Diaminoheptanedioate. N-Succinyl-LL-2,6-diaminoheptanedioate + H2O <=> Succinate + LL-2,6-Diaminoheptanedioate (R02734, EC 3.5.1.18). Catalysed by succinyl-diaminopimelate desuccinylase: dapE (ISN74_14055).
8. LL-2,6-Diaminoheptanedioate <=> meso-2,6-Diaminoheptanedioate (R02735, EC 5.1.1.7). Catalysed by diaminopimelate epimerase: dapF (ISN74_20480).
9. meso-2,6-Diaminoheptanedioate => L-Lysine. meso-2,6-Diaminoheptanedioate <=> L-Lysine + CO2 (R00451, EC 4.1.1.20). Catalysed by bifunctional diaminopimelate decarboxylase / aspartate kinase: ISN74_03610.

## Histidine biosynthesis, PRPP => histidine (module M00026, complete in this genome)
1. 5-Phospho-alpha-D-ribose 1-diphosphate => 1-(5-Phospho-D-ribosyl)-ATP. 1-(5-Phospho-D-ribosyl)-ATP + Diphosphate <=> ATP + 5-Phospho-alpha-D-ribose 1-diphosphate (R01071, EC 2.4.2.17). Catalysed by ATP phosphoribosyltransferase: ISN74_11000.
2. 1-(5-Phospho-D-ribosyl)-ATP => Phosphoribosyl-AMP. 1-(5-Phospho-D-ribosyl)-ATP + H2O <=> Phosphoribosyl-AMP + Diphosphate (R04035, EC 3.6.1.31). Catalysed by phosphoribosyl-AMP cyclohydrolase / phosphoribosyl-ATP pyrophosphohydrolase: ISN74_10965.
3. Phosphoribosyl-AMP => 5-(5-Phospho-D-ribosylaminoformimino)-1-(5-phosphoribosyl)-imidazole-4-carboxamide. Phosphoribosyl-AMP + H2O <=> 5-(5-Phospho-D-ribosylaminoformimino)-1-(5-phosphoribosyl)-imidazole-4-carboxamide (R04037, EC 3.5.4.19). Catalysed by phosphoribosyl-AMP cyclohydrolase / phosphoribosyl-ATP pyrophosphohydrolase: ISN74_10965.
4. 5-(5-Phospho-D-ribosylaminoformimino)-1-(5-phosphoribosyl)-imidazole-4-carboxamide <=> N-(5'-Phospho-D-1'-ribulosylformimino)-5-amino-1-(5''-phospho-D-ribosyl)-4-imidazolecarboxamide (R04640, EC 5.3.1.16). Catalysed by phosphoribosylformimino-5-aminoimidazole carboxamide ribotide isomerase: hisA (ISN74_10975).
5. N-(5'-Phospho-D-1'-ribulosylformimino)-5-amino-1-(5''-phospho-D-ribosyl)-4-imidazolecarboxamide => D-erythro-1-(Imidazol-4-yl)glycerol 3-phosphate. N-(5'-Phospho-D-1'-ribulosylformimino)-5-amino-1-(5''-phospho-D-ribosyl)-4-imidazolecarboxamide + L-Glutamine <=> D-erythro-1-(Imidazol-4-yl)glycerol 3-phosphate + 1-(5'-Phosphoribosyl)-5-amino-4-imidazolecarboxamide + L-Glutamate (R04558, EC 4.3.2.10). Catalysed by imidazole glycerol-phosphate synthase subunit HisF: hisF (ISN74_10970); imidazole glycerol-phosphate synthase subunit HisH: hisH (ISN74_10980).
6. D-erythro-1-(Imidazol-4-yl)glycerol 3-phosphate => 3-(Imidazol-4-yl)-2-oxopropyl phosphate. D-erythro-1-(Imidazol-4-yl)glycerol 3-phosphate <=> 3-(Imidazol-4-yl)-2-oxopropyl phosphate + H2O (R03457, EC 4.2.1.19). Catalysed by imidazoleglycerol-phosphate dehydratase / histidinol-phosphatase: hisB (ISN74_10985).
7. 3-(Imidazol-4-yl)-2-oxopropyl phosphate => L-Histidinol phosphate. L-Histidinol phosphate + 2-Oxoglutarate <=> 3-(Imidazol-4-yl)-2-oxopropyl phosphate + L-Glutamate (R03243, EC 2.6.1.9). Catalysed by histidinol-phosphate aminotransferase: hisC (ISN74_10990).
8. L-Histidinol phosphate => L-Histidinol. L-Histidinol phosphate + H2O <=> L-Histidinol + Orthophosphate (R03013, EC 3.1.3.15). Catalysed by imidazoleglycerol-phosphate dehydratase / histidinol-phosphatase: hisB; histidinol-phosphatase: ISN74_03915.
9. L-Histidinol => L-Histidinal. L-Histidinol + NAD+ <=> L-Histidinal + NADH + H+ (R03012, EC 1.1.1.23). Catalysed by histidinol dehydrogenase: hisD (ISN74_10995).
10. L-Histidinal => L-Histidine. L-Histidinal + H2O + NAD+ <=> L-Histidine + NADH + H+ (R01163, EC 1.1.1.23). Catalysed by histidinol dehydrogenase: hisD.

## Arginine biosynthesis, glutamate => acetylcitrulline => arginine (module M00845, complete in this genome)
1. L-Glutamate => N-Acetyl-L-glutamate. Acetyl-CoA + L-Glutamate <=> CoA + N-Acetyl-L-glutamate (R00259, EC 2.3.1.1). Catalysed by bifunctional N-acetylglutamate synthase/kinase: ISN74_04890.
2. N-Acetyl-L-glutamate => N-Acetyl-L-glutamate 5-phosphate. ATP + N-Acetyl-L-glutamate <=> ADP + N-Acetyl-L-glutamate 5-phosphate (R02649, EC 2.7.2.8). Catalysed by bifunctional N-acetylglutamate synthase/kinase: ISN74_04890.
3. N-Acetyl-L-glutamate 5-phosphate => N-Acetyl-L-glutamate 5-semialdehyde. N-Acetyl-L-glutamate 5-semialdehyde + Orthophosphate + NADP+ <=> N-Acetyl-L-glutamate 5-phosphate + NADPH + H+ (R03443, EC 1.2.1.38). Catalysed by N-acetyl-gamma-glutamyl-phosphate reductase: ISN74_04895.
4. N-Acetyl-L-glutamate 5-semialdehyde => N-Acetylornithine. N-Acetylornithine + 2-Oxoglutarate <=> N-Acetyl-L-glutamate 5-semialdehyde + L-Glutamate (R02283, EC 2.6.1.11). Catalysed by acetylornithine/N-succinyldiaminopimelate aminotransferase: ISN74_02155.
5. N-Acetylornithine + Carbamoyl phosphate => N-Acetyl-L-citrulline. Carbamoyl phosphate + N-Acetylornithine <=> Orthophosphate + N-Acetyl-L-citrulline (R07245, EC 2.1.3.9). Catalysed by N-acetylornithine carbamoyltransferase: ISN74_04865.
6. N-Acetyl-L-citrulline => L-Citrulline. N-Acetyl-L-citrulline + H2O <=> Acetate + L-Citrulline (R09107, EC 3.5.1.16). Catalysed by acetylornithine deacetylase: ISN74_04885.
7. L-Citrulline + L-Aspartate => N-(L-Arginino)succinate. ATP + L-Citrulline + L-Aspartate <=> AMP + Diphosphate + N-(L-Arginino)succinate (R01954, EC 6.3.4.5). Catalysed by argininosuccinate synthase: ISN74_04880.
8. N-(L-Arginino)succinate => L-Arginine + Fumarate. N-(L-Arginino)succinate <=> Fumarate + L-Arginine (R01086, EC 4.3.2.1). Catalysed by argininosuccinate lyase: argH (ISN74_04900).

## Shikimate pathway, phosphoenolpyruvate + erythrose-4P => chorismate (module M00022, complete in this genome)
1. Phosphoenolpyruvate + D-Erythrose 4-phosphate => 2-Dehydro-3-deoxy-D-arabino-heptonate 7-phosphate. Phosphoenolpyruvate + D-Erythrose 4-phosphate + H2O <=> 2-Dehydro-3-deoxy-D-arabino-heptonate 7-phosphate + Orthophosphate (R01826, EC 2.5.1.54). Catalysed by 3-deoxy-7-phosphoheptulonate synthase: ISN74_13470, ISN74_14300.
2. 2-Dehydro-3-deoxy-D-arabino-heptonate 7-phosphate => 3-Dehydroquinate. 2-Dehydro-3-deoxy-D-arabino-heptonate 7-phosphate <=> 3-Dehydroquinate + Orthophosphate (R03083, EC 4.2.3.4). Catalysed by 3-dehydroquinate synthase: ISN74_03760.
3. 3-Dehydroquinate => 3-Dehydroshikimate. 3-Dehydroquinate <=> 3-Dehydroshikimate + H2O (R03084, EC 4.2.1.10). Catalysed by 3-dehydroquinate dehydratase II: aroQ (ISN74_01785), ISN74_05465.
4. 3-Dehydroshikimate => Shikimate. Shikimate + NADP+ <=> 3-Dehydroshikimate + NADPH + H+ (R02413, EC 1.1.1.25). Catalysed by shikimate dehydrogenase: ISN74_01505, aroE (ISN74_20445).
5. Shikimate => Shikimate 3-phosphate. ATP + Shikimate <=> ADP + Shikimate 3-phosphate (R02412, EC 2.7.1.71). Catalysed by shikimate kinase: ISN74_03765.
6. Shikimate 3-phosphate => 5-O-(1-Carboxyvinyl)-3-phosphoshikimate. Phosphoenolpyruvate + Shikimate 3-phosphate <=> Orthophosphate + 5-O-(1-Carboxyvinyl)-3-phosphoshikimate (R03460, EC 2.5.1.19). Catalysed by 3-phosphoshikimate 1-carboxyvinyltransferase: aroA (ISN74_10695).
7. 5-O-(1-Carboxyvinyl)-3-phosphoshikimate => Chorismate. 5-O-(1-Carboxyvinyl)-3-phosphoshikimate <=> Chorismate + Orthophosphate (R01714, EC 4.2.3.5). Catalysed by chorismate synthase: aroC (ISN74_11770).

## Tryptophan biosynthesis, chorismate => tryptophan (module M00023, complete in this genome)
1. Chorismate => Anthranilate. Chorismate + Ammonia <=> Anthranilate + Pyruvate + H2O (R00985, EC 4.1.3.27). Catalysed by anthranilate synthase component I: ISN74_15940, ISN74_17565; anthranilate synthase component II: ISN74_15925, ISN74_17570. Alternatively: Chorismate + L-Glutamine <=> Anthranilate + Pyruvate + L-Glutamate (R00986, EC 4.1.3.27). Catalysed by anthranilate synthase component I: ISN74_15940, ISN74_17565; anthranilate synthase component II: ISN74_15925, ISN74_17570.
2. Anthranilate => N-(5-Phospho-D-ribosyl)anthranilate. N-(5-Phospho-D-ribosyl)anthranilate + Diphosphate <=> Anthranilate + 5-Phospho-alpha-D-ribose 1-diphosphate (R01073, EC 2.4.2.18). Catalysed by anthranilate phosphoribosyltransferase: trpD (ISN74_15920).
3. N-(5-Phospho-D-ribosyl)anthranilate <=> 1-(2-Carboxyphenylamino)-1-deoxy-D-ribulose 5-phosphate (R03509, EC 5.3.1.24). Catalysed by phosphoribosylanthranilate isomerase: ISN74_11740.
4. 1-(2-Carboxyphenylamino)-1-deoxy-D-ribulose 5-phosphate => Indoleglycerol phosphate. 1-(2-Carboxyphenylamino)-1-deoxy-D-ribulose 5-phosphate <=> Indoleglycerol phosphate + CO2 + H2O (R03508, EC 4.1.1.48). Catalysed by indole-3-glycerol phosphate synthase: trpC (ISN74_15915).
5. Indoleglycerol phosphate => L-Tryptophan. L-Serine + Indoleglycerol phosphate <=> L-Tryptophan + D-Glyceraldehyde 3-phosphate + H2O (R02722, EC 4.2.1.20). Catalysed by tryptophan synthase alpha chain: ISN74_11725; tryptophan synthase beta chain: trpB (ISN74_11730).

## Glycolysis, core module involving three-carbon compounds (module M00002, complete in this genome)
1. Glycerone phosphate <=> D-Glyceraldehyde 3-phosphate. D-Glyceraldehyde 3-phosphate <=> Glycerone phosphate (R01015, EC 5.3.1.1). Catalysed by triosephosphate isomerase (TIM): ISN74_08230.
2. D-Glyceraldehyde 3-phosphate <=> 3-Phospho-D-glyceroyl phosphate. D-Glyceraldehyde 3-phosphate + Orthophosphate + NAD+ <=> 3-Phospho-D-glyceroyl phosphate + NADH + H+ (R01061, EC 1.2.1.12). Catalysed by glyceraldehyde 3-phosphate dehydrogenase (phosphorylating): gap (ISN74_16050).
3. 3-Phospho-D-glyceroyl phosphate <=> 3-Phospho-D-glycerate. ATP + 3-Phospho-D-glycerate <=> ADP + 3-Phospho-D-glyceroyl phosphate (R01512, EC 2.7.2.3). Catalysed by phosphoglycerate kinase: ISN74_17075.
4. 3-Phospho-D-glycerate <=> 2-Phospho-D-glycerate. 2-Phospho-D-glycerate <=> 3-Phospho-D-glycerate (R01518, EC 5.4.2.11). Catalysed by 2,3-bisphosphoglycerate-dependent phosphoglycerate mutase: gpmA (ISN74_19010).
5. 2-Phospho-D-glycerate <=> Phosphoenolpyruvate. 2-Phospho-D-glycerate <=> Phosphoenolpyruvate + H2O (R00658, EC 4.2.1.11). Catalysed by enolase 1/2/3: eno (ISN74_10875).
6. Phosphoenolpyruvate => Pyruvate. ATP + Pyruvate <=> ADP + Phosphoenolpyruvate (R00200, EC 2.7.1.40). Catalysed by pyruvate kinase: pyk (ISN74_16030).

## Threonine biosynthesis, aspartate => homoserine => threonine (module M00018, complete in this genome)
1. L-Aspartate => 4-Phospho-L-aspartate. Reaction R00480 (ISN74_03610), as in step 1 of module M00016.
2. 4-Phospho-L-aspartate => L-Aspartate 4-semialdehyde. Reaction R02291 (ISN74_11760), as in step 2 of module M00016.
3. L-Aspartate 4-semialdehyde => L-Homoserine. L-Homoserine + NAD+ <=> L-Aspartate 4-semialdehyde + NADH + H+ (R01773, EC 1.1.1.3). Catalysed by homoserine dehydrogenase: ISN74_02225, ISN74_18890. Alternatively: L-Homoserine + NADP+ <=> L-Aspartate 4-semialdehyde + NADPH + H+ (R01775, EC 1.1.1.3). Catalysed by homoserine dehydrogenase: ISN74_02225, ISN74_18890.
4. L-Homoserine => O-Phospho-L-homoserine. ATP + L-Homoserine <=> ADP + O-Phospho-L-homoserine (R01771, EC 2.7.1.39). Catalysed by homoserine kinase: ISN74_18895.
5. O-Phospho-L-homoserine => L-Threonine. O-Phospho-L-homoserine + H2O <=> L-Threonine + Orthophosphate (R01466, EC 4.2.3.1). Catalysed by threonine synthase: thrC (ISN74_18900).

## Pentose phosphate pathway, non-oxidative phase, fructose-6P => ribose-5P (module M00007, complete in this genome)
1. D-Fructose 6-phosphate + D-Glyceraldehyde 3-phosphate <=> D-Erythrose 4-phosphate + D-Xylulose 5-phosphate (R01067, EC 2.2.1.1). Catalysed by transketolase: tkt (ISN74_16010).
2. D-Erythrose 4-phosphate + D-Fructose 6-phosphate <=> Sedoheptulose 7-phosphate + D-Glyceraldehyde 3-phosphate. Sedoheptulose 7-phosphate + D-Glyceraldehyde 3-phosphate <=> D-Erythrose 4-phosphate + D-Fructose 6-phosphate (R08575, EC 2.2.1.2). Catalysed by transaldolase: tal (ISN74_19145).
3. Sedoheptulose 7-phosphate + D-Glyceraldehyde 3-phosphate <=> D-Ribose 5-phosphate + D-Xylulose 5-phosphate (R01641, EC 2.2.1.1). Catalysed by transketolase: tkt.
4. D-Xylulose 5-phosphate <=> D-Ribulose 5-phosphate. D-Ribulose 5-phosphate <=> D-Xylulose 5-phosphate (R01529, EC 5.1.3.1). Catalysed by ribulose-phosphate 3-epimerase: rpe (ISN74_15960).
5. D-Ribulose 5-phosphate <=> D-Ribose 5-phosphate. D-Ribose 5-phosphate <=> D-Ribulose 5-phosphate (R01056, EC 5.3.1.6). Catalysed by ribose 5-phosphate isomerase A: rpiA (ISN74_15845).

## Citrate cycle, first carbon oxidation, oxaloacetate => 2-oxoglutarate (module M00010, complete in this genome)
1. Oxaloacetate + Acetyl-CoA => Citrate. Citrate + CoA <=> Acetyl-CoA + H2O + Oxaloacetate (R00351, EC 2.3.3.1, 2.3.3.5). Catalysed by citrate synthase: ISN74_12925, ISN74_15665; 2-methylcitrate synthase: prpC (ISN74_12910).
2. Citrate => Isocitrate. Citrate <=> cis-Aconitate + H2O (R01325, EC 4.2.1.3). Catalysed by aconitate hydratase 2 / 2-methylisocitrate dehydratase: acnB (ISN74_10760); aconitate hydratase A / 2-methylisocitrate dehydratase: acnA (ISN74_10765). Then: Isocitrate <=> cis-Aconitate + H2O (R01900, EC 4.2.1.3). Catalysed by aconitate hydratase 2 / 2-methylisocitrate dehydratase: acnB; aconitate hydratase A / 2-methylisocitrate dehydratase: acnA. Alternatively: Citrate <=> Isocitrate (R01324, EC 4.2.1.3). Catalysed by aconitate hydratase 2 / 2-methylisocitrate dehydratase: acnB; aconitate hydratase A / 2-methylisocitrate dehydratase: acnA.
3. Isocitrate => 2-Oxoglutarate. Isocitrate + NADP+ <=> Oxalosuccinate + NADPH + H+ (R01899, EC 1.1.1.42). Catalysed by isocitrate dehydrogenase: ISN74_18020. Then: Oxalosuccinate <=> 2-Oxoglutarate + CO2 (R00268, EC 1.1.1.42). Catalysed by isocitrate dehydrogenase: ISN74_18020. Alternatively: Isocitrate + NADP+ <=> 2-Oxoglutarate + CO2 + NADPH + H+ (R00267, EC 1.1.1.42). Catalysed by isocitrate dehydrogenase: ISN74_18020. Alternatively: Isocitrate + NAD+ <=> 2-Oxoglutarate + CO2 + NADH + H+ (R00709, EC 1.1.1.41). Catalysed by isocitrate dehydrogenase (NAD+): ISN74_06140.

## Phenylalanine biosynthesis, chorismate => phenylpyruvate => phenylalanine (module M00024, complete in this genome)
1. Chorismate <=> Prephenate (R01715, EC 5.4.99.5). Catalysed by chorismate mutase / prephenate dehydratase: pheA (ISN74_10700).
2. Prephenate => Phenylpyruvate. Prephenate <=> Phenylpyruvate + H2O + CO2 (R01373, EC 4.2.1.51). Catalysed by chorismate mutase / prephenate dehydratase: pheA.
3. Phenylpyruvate => L-Phenylalanine. L-Phenylalanine + 2-Oxoglutarate <=> Phenylpyruvate + L-Glutamate (R00694, EC 2.6.1.1, 2.6.1.57, 2.6.1.9). Catalysed by aspartate aminotransferase: ISN74_06045; histidinol-phosphate aminotransferase: hisC; aromatic-amino-acid transaminase: ISN74_00840.

## Tyrosine biosynthesis, chorismate => HPP => tyrosine (module M00025, complete in this genome)
1. Chorismate => Prephenate. Reaction R01715 (pheA), as in step 1 of module M00024.
2. Prephenate => 3-(4-Hydroxyphenyl)pyruvate. Prephenate + NAD+ <=> 3-(4-Hydroxyphenyl)pyruvate + CO2 + NADH + H+ (R01728, EC 1.3.1.12). Catalysed by prephenate dehydrogenase: ISN74_03720.
3. 3-(4-Hydroxyphenyl)pyruvate => L-Tyrosine. L-Tyrosine + 2-Oxoglutarate <=> 3-(4-Hydroxyphenyl)pyruvate + L-Glutamate (R00734, EC 2.6.1.1, 2.6.1.57, 2.6.1.9). Catalysed by aspartate aminotransferase: ISN74_06045; histidinol-phosphate aminotransferase: hisC; aromatic-amino-acid transaminase: ISN74_00840.

## Proline biosynthesis, glutamate => proline (module M00015, complete in this genome)
1. L-Glutamate => L-Glutamyl 5-phosphate. ATP + L-Glutamate <=> ADP + L-Glutamyl 5-phosphate (R00239, EC 2.7.2.11). Catalysed by glutamate 5-kinase: proB (ISN74_04910).
2. L-Glutamyl 5-phosphate => L-Glutamate 5-semialdehyde. L-Glutamate 5-semialdehyde + Orthophosphate + NADP+ <=> L-Glutamyl 5-phosphate + NADPH + H+ (R03313, EC 1.2.1.41). Catalysed by glutamate-5-semialdehyde dehydrogenase: ISN74_04915.
3. L-Glutamate 5-semialdehyde => (S)-1-Pyrroline-5-carboxylate. L-Glutamate 5-semialdehyde <=> (S)-1-Pyrroline-5-carboxylate + H2O (R03314). Non-enzymatic.
4. (S)-1-Pyrroline-5-carboxylate => L-Proline. L-Proline + NADP+ <=> (S)-1-Pyrroline-5-carboxylate + NADPH + H+ (R01251, EC 1.5.1.2). Catalysed by pyrroline-5-carboxylate reductase: ISN74_03805.

## Cysteine biosynthesis, homocysteine + serine => cysteine (module M00338, complete in this genome)
1. L-Serine + L-Homocysteine => L-Cystathionine. L-Serine + L-Homocysteine <=> L-Cystathionine + H2O (R01290, EC 4.2.1.22). Catalysed by cystathionine beta-synthase: ISN74_17045.
2. L-Cystathionine => L-Cysteine. L-Cystathionine + H2O <=> L-Cysteine + Ammonia + 2-Oxobutanoate (R01001, EC 4.4.1.1). Catalysed by cystathionine gamma-lyase: ISN74_16830.

## Methionine biosynthesis, aspartate => homoserine => methionine (module M00017, partly present)
1. L-Aspartate => 4-Phospho-L-aspartate. Reaction R00480 (ISN74_03610), as in step 1 of module M00016.
2. 4-Phospho-L-aspartate => L-Aspartate 4-semialdehyde. Reaction R02291 (ISN74_11760), as in step 2 of module M00016.
3. L-Aspartate 4-semialdehyde => L-Homoserine. Reaction R01773 (ISN74_02225, ISN74_18890), as in step 3 of module M00018. Alternatively: Reaction R01775 (ISN74_02225, ISN74_18890), as in step 3 of module M00018.
4. L-Homoserine => O-Succinyl-L-homoserine. Succinyl-CoA + L-Homoserine <=> CoA + O-Succinyl-L-homoserine (R01777, EC 2.3.1.46). Catalysed by homoserine O-acetyltransferase/O-succinyltransferase: ISN74_02215, ISN74_06480.
5. O-Succinyl-L-homoserine => L-Cystathionine. O-Succinyl-L-homoserine + L-Cysteine <=> L-Cystathionine + Succinate (R03260, EC 2.5.1.48). Catalysed by cystathionine gamma-synthase: metB (ISN74_02220).
6. From the product of step 3: L-Homoserine => O-Phospho-L-homoserine. Reaction R01771 (ISN74_18895), as in step 4 of module M00018.
7. O-Phospho-L-homoserine => L-Cystathionine. Reaction R13363. No gene is listed for this step.
8. L-Cystathionine => L-Homocysteine. Reaction R01286. No gene is listed for this step.
9. L-Homocysteine => L-Methionine. 5-Methyltetrahydrofolate + L-Homocysteine <=> Tetrahydrofolate + L-Methionine (R00946, EC 2.1.1.13). Catalysed by 5-methyltetrahydrofolate--homocysteine methyltransferase: ISN74_12530, metH (ISN74_12535). Alternatively: 5-Methyltetrahydropteroyltri-L-glutamate + L-Homocysteine <=> Tetrahydropteroyltri-L-glutamate + L-Methionine (R04405, EC 2.1.1.14). Catalysed by 5-methyltetrahydropteroyltriglutamate--homocysteine methyltransferase: metE (ISN74_02300).

## Isoleucine biosynthesis, pyruvate => 2-oxobutanoate (module M00535, partly present)
1. Pyruvate => (R)-2-Methylmalate. Reaction R07399. No gene is listed for this step.
2. (R)-2-Methylmalate => 2-Methylmaleate. (R)-2-Methylmalate <=> 2-Methylmaleate + H2O (R03896, EC 4.2.1.35). Catalysed by 3-isopropylmalate/(R)-2-methylmalate dehydratase large subunit: leuC (ISN74_00800); 3-isopropylmalate/(R)-2-methylmalate dehydratase small subunit: leuD (ISN74_00795).
3. 2-Methylmaleate => D-erythro-3-Methylmalate. 2-Methylmaleate + H2O <=> D-erythro-3-Methylmalate (R03898, EC 4.2.1.35). Catalysed by 3-isopropylmalate/(R)-2-methylmalate dehydratase large subunit: leuC; 3-isopropylmalate/(R)-2-methylmalate dehydratase small subunit: leuD.
4. D-erythro-3-Methylmalate => 2-Oxobutanoate. 2-Oxobutanoate + CO2 + NADH + H+ <=> D-erythro-3-Methylmalate + NAD+ (R00994, EC 1.1.1.85). Catalysed by 3-isopropylmalate dehydrogenase: leuB (ISN74_00790).

## Serine biosynthesis, glycerate-3P => serine (module M00020, partly present)
1. 3-Phospho-D-glycerate <=> 3-Phosphonooxypyruvate. 3-Phospho-D-glycerate + NAD+ <=> 3-Phosphonooxypyruvate + NADH + H+ (R01513, EC 1.1.1.95). Catalysed by D-3-phosphoglycerate dehydrogenase / 2-oxoglutarate reductase: serA (ISN74_04100).
2. 3-Phosphonooxypyruvate <=> O-Phospho-L-serine. O-Phospho-L-serine + 2-Oxoglutarate <=> 3-Phosphonooxypyruvate + L-Glutamate (R04173, EC 2.6.1.52). Catalysed by phosphoserine aminotransferase: serC (ISN74_10705).
3. O-Phospho-L-serine => L-Serine. Reaction R00582. No gene is listed for this step.

## Further reactions
L-Threonine => 2-Oxobutanoate. L-Threonine <=> 2-Oxobutanoate + Ammonia (R00996, EC 4.3.1.19). Catalysed by threonine dehydratase: ISN74_00685, ilvA (ISN74_00760).
L-Methionine => S-Adenosyl-L-methionine. Orthophosphate + Diphosphate + S-Adenosyl-L-methionine <=> ATP + L-Methionine + H2O (R00177, EC 2.5.1.6). Catalysed by S-adenosylmethionine synthetase: ISN74_02295.
N-Acetylornithine => L-Ornithine. N-Acetylornithine + H2O <=> Acetate + L-Ornithine (R00669, EC 3.5.1.16). Catalysed by acetylornithine deacetylase: ISN74_04885.
L-Arginine => L-Ornithine + Urea. L-Arginine + H2O <=> L-Ornithine + Urea (R00551, EC 3.5.3.1). Catalysed by arginase: rocF (ISN74_16185).
D-Fructose 6-phosphate <=> D-Fructose 1,6-bisphosphate. ATP + D-Fructose 6-phosphate <=> ADP + D-Fructose 1,6-bisphosphate (R00756, EC 2.7.1.11). Catalysed by ATP-dependent phosphofructokinase / diphosphate-dependent phosphofructokinase: ISN74_02085.
D-Fructose 1,6-bisphosphate <=> D-Glyceraldehyde 3-phosphate. D-Fructose 1,6-bisphosphate <=> Glycerone phosphate + D-Glyceraldehyde 3-phosphate (R01068, EC 4.1.2.13). Catalysed by fructose-bisphosphate aldolase, class I: ISN74_16020; fructose-bisphosphate aldolase, class I: ISN74_05895.
Prephenate => L-Arogenate. Oxaloacetate + L-Arogenate <=> L-Aspartate + Prephenate (R01731, EC 2.6.1.57). Catalysed by aromatic-amino-acid transaminase: ISN74_00840.
L-Arogenate => L-Phenylalanine. L-Arogenate <=> L-Phenylalanine + H2O + CO2 (R00691, EC 4.2.1.51). Catalysed by chorismate mutase / prephenate dehydratase: pheA.
O-Acetyl-L-serine + Hydrogen sulfide => L-Cysteine. O-Acetyl-L-serine + Hydrogen sulfide <=> L-Cysteine + Acetate (R00897, EC 2.5.1.47). Catalysed by cysteine synthase: ISN74_02210, cysK (ISN74_15250).
D-Ribose 5-phosphate => 5-Phospho-alpha-D-ribose 1-diphosphate. ATP + D-Ribose 5-phosphate <=> AMP + 5-Phospho-alpha-D-ribose 1-diphosphate (R01049, EC 2.7.6.1). Catalysed by ribose-phosphate pyrophosphokinase: ISN74_14555.
3-Methyl-2-oxobutanoic acid => alpha-Isopropylmalate. alpha-Isopropylmalate + CoA <=> Acetyl-CoA + 3-Methyl-2-oxobutanoic acid + H2O (R01213, EC 2.3.3.13). Catalysed by 2-isopropylmalate synthase: ISN74_00810.
alpha-Isopropylmalate => (2R,3S)-3-Isopropylmalate. (2R,3S)-3-Isopropylmalate <=> alpha-Isopropylmalate (R10170, EC 4.2.1.33). Catalysed by 3-isopropylmalate/(R)-2-methylmalate dehydratase large subunit: leuC; 3-isopropylmalate/(R)-2-methylmalate dehydratase small subunit: leuD.
(2R,3S)-3-Isopropylmalate => 4-Methyl-2-oxopentanoate. (2R,3S)-3-Isopropylmalate + NAD+ <=> 4-Methyl-2-oxopentanoate + CO2 + NADH + H+ (R10052, EC 1.1.1.85). Catalysed by 3-isopropylmalate dehydrogenase: leuB.
L-Aspartate <=> Oxaloacetate. L-Aspartate + 2-Oxoglutarate <=> Oxaloacetate + L-Glutamate (R00355, EC 2.6.1.1). Catalysed by aspartate aminotransferase: ISN74_06045.
L-Aspartate => L-Alanine. L-Aspartate <=> L-Alanine + CO2 (R00397, EC 4.1.1.12). Catalysed by aspartate 4-decarboxylase: ISN74_02670.
L-Aspartate => L-Asparagine. ATP + L-Aspartate + L-Glutamine + H2O <=> AMP + Diphosphate + L-Asparagine + L-Glutamate (R00578, EC 6.3.5.4). Catalysed by asparagine synthase (glutamine-hydrolysing): asnB (ISN74_08160), ISN74_09725, asnB (ISN74_16385), asnB (ISN74_19505).
L-Glutamate => L-Glutamine. ATP + L-Glutamate + Ammonia <=> ADP + Orthophosphate + L-Glutamine (R00253, EC 6.3.1.2). Catalysed by glutamine synthetase: glnA (ISN74_20240).
L-Glutamine => L-Glutamate. 2 L-Glutamate + NADP+ <=> L-Glutamine + 2-Oxoglutarate + NADPH + H+ (R00114, EC 1.4.1.13). Catalysed by glutamate synthase (NADPH) large chain: gltB (ISN74_01405); glutamate synthase (NADPH) small chain: ISN74_01410.
L-Threonine <=> Glycine. L-Threonine <=> Glycine + Acetaldehyde (R00751, EC 4.1.2.48). Catalysed by threonine aldolase: ltaE (ISN74_15375).
Glycine <=> L-Serine. 5,10-Methylenetetrahydrofolate + Glycine + H2O <=> Tetrahydrofolate + L-Serine (R00945, EC 2.1.2.1). Catalysed by glycine hydroxymethyltransferase: ISN74_15260.
L-Serine => Pyruvate. L-Serine <=> Pyruvate + Ammonia (R00220, EC 4.3.1.17, 4.3.1.19). Catalysed by L-serine dehydratase: ISN74_15430; threonine dehydratase: ISN74_00685, ilvA.
2-Oxoglutarate <=> L-Glutamate. L-Alanine + 2-Oxoglutarate <=> Pyruvate + L-Glutamate (R00258, EC 2.6.1.2). Catalysed by alanine-synthesizing transaminase: ISN74_17345.
(S)-1-Pyrroline-5-carboxylate => L-Proline. L-Proline + NAD+ <=> (S)-1-Pyrroline-5-carboxylate + NADH + H+ (R01248, EC 1.5.1.2). Catalysed by pyrroline-5-carboxylate reductase: ISN74_03805.
O-Phospho-L-serine => L-Cysteine. O-Phospho-L-serine + Hydrogen sulfide <=> L-Cysteine + Orthophosphate (R07274, EC 2.5.1.47). Catalysed by cysteine synthase: ISN74_02210, cysK.
L-Phenylalanine => L-Tyrosine. Tetrahydrobiopterin + L-Phenylalanine + Oxygen <=> Dihydrobiopterin + L-Tyrosine + H2O (R01795, EC 1.14.16.1). Catalysed by phenylalanine-4-hydroxylase: ISN74_20340.
L-Histidinol => L-Histidine. L-Histidinol + 2 NAD+ + H2O <=> L-Histidine + 2 NADH + 2 H+ (R01158, EC 1.1.1.23). Catalysed by histidinol dehydrogenase: hisD.
L-Leucine <=> 4-Methyl-2-oxopentanoate. L-Leucine + 2-Oxoglutarate <=> 4-Methyl-2-oxopentanoate + L-Glutamate (R01090, EC 2.6.1.42). Catalysed by branched-chain amino acid aminotransferase: ISN74_00805, ISN74_02245.

## Modules complete in this genome
Valine/isoleucine biosynthesis, pyruvate => valine / 2-oxobutanoate => isoleucine (M00019)
Shikimate pathway, phosphoenolpyruvate + erythrose-4P => chorismate (M00022)
Tryptophan biosynthesis, chorismate => tryptophan (M00023)
Phenylalanine biosynthesis, chorismate => phenylpyruvate => phenylalanine (M00024)
Tyrosine biosynthesis, chorismate => HPP => tyrosine (M00025)
Histidine biosynthesis, PRPP => histidine (M00026)
Ornithine biosynthesis, glutamate => ornithine (M00028)
Cysteine biosynthesis, homocysteine + serine => cysteine (M00338)
Citrate cycle, first carbon oxidation, oxaloacetate => 2-oxoglutarate (M00010)
Glycolysis, core module involving three-carbon compounds (M00002)
PRPP biosynthesis, ribose-5P => PRPP (M00005)
Pentose phosphate pathway, non-oxidative phase, fructose-6P => ribose-5P (M00007)
Proline biosynthesis, glutamate => proline (M00015)
Lysine biosynthesis, succinyl-DAP pathway, aspartate => lysine (M00016)
Threonine biosynthesis, aspartate => homoserine => threonine (M00018)
Isoleucine biosynthesis, threonine => 2-oxobutanoate => isoleucine (M00570)
Leucine biosynthesis, 2-oxoisovalerate => 2-oxoisocaproate (M00432)
Arginine biosynthesis, glutamate => acetylcitrulline => arginine (M00845)
